AGORA 1.03 Dermacoccus nishinomiyaensis: Reactions with no subsystem
Organism: Dermacoccus nishinomiyaensis
19 reactions and 35 genes.

- ADP [cytosol] + 4 H+ [extracellular space] + phosphate [cytosol] => ATP [cytosol] + H2O [cytosol] + 3 H+ [cytosol]. ATP synthase (four protons for one ATP), encoded by g.244937.CDS.1484 and g.244937.CDS.953 and g.244937.CDS.1779 and g.244937.CDS.1242 and g.244937.CDS.1082 and unknown genes and g.244937.CDS.1371.
- 2 H+ [cytosol] + 0.5 O2 [cytosol] + Ubiquinol-8 [cytosol] => H2O [cytosol] + 2 H+ [extracellular space] + Ubiquinone-8 [cytosol]. cytochrome oxidase bd (ubiquinol-8: 2 protons), encoded by (g.244937.CDS.849 and g.244937.CDS.773) or unknown genes and g.244937.CDS.2404) or unknown genes and g.244937.CDS.1886 and unknown gene and g.244937.CDS.1226 and unknown genes and g.244937.CDS.843 and unknown gene and g.244937.CDS.732 and unknown genes.
- Formate [cytosol] + 3 H+ [cytosol] + Ubiquinone-8 [cytosol] => CO2 [cytosol] + 2 H+ [extracellular space] + Ubiquinol-8 [cytosol]. formate dehydrogenase (quinone-8: 2 protons) (EC 1.2.2.1), encoded by unknown genes and g.244937.CDS.753 and g.244937.CDS.36 and unknown genes.
- Reduced FMN + Isethionic acid + O2 => FMN + glycolaldehyde + H2O + H+ + Sulfite in the cytosol. FMNH2-dependent monooxygenase (EC 1.14.14.5), encoded by g.244937.CDS.1132.
- Reduced FMN + methanesulfonate + O2 => formaldehyde + FMN + H2O + H+ + Sulfite in the cytosol. FMNH2-dependent monooxygenase (methanesulfonate) (EC 1.14.14.34, 1.14.14.5, 1.14.14.), encoded by g.244937.CDS.1132.
- ethanesulfonate + Reduced FMN + O2 => acetaldehyde + FMN + H2O + H+ + Sulfite in the cytosol. FMNH2-dependent monooxygenase (ethanesulfonate), encoded by g.244937.CDS.1132.
- butanesulfonate + Reduced FMN + O2 => Butanal + FMN + H2O + H+ + Sulfite in the cytosol. FMNH2-dependent monooxygenase (butanesulfonate) (EC 1.14.14.5), encoded by g.244937.CDS.1132.
- Reduced FMN + hexanesulfonate + O2 => FMN + H2O + H+ + hexanal + Sulfite in the cytosol. FMN-dependent monooxygenase (hexanesulfonate), encoded by g.244937.CDS.1132.
- Reduced FMN + O2 + sulfoacetate => FMN + glyoxylate + H2O + H+ + Sulfite in the cytosol. FMNH2-dependent monooxygenase (sulfoacetate), encoded by g.244937.CDS.1132.
- Reduced ferredoxin + NADP+ <=> Oxidized ferredoxin + H+ + NADPH in the cytosol. ferredoxin oxidoreductase, encoded by g.244937.CDS.1347.
- Hydrogen [cytosol] + 2 H+ [cytosol] + Ubiquinone-8 [cytosol] => 2 H+ [extracellular space] + Ubiquinol-8 [cytosol]. hydrogenase (ubiquinone-8: 2 protons), encoded by unknown genes and g.244937.CDS.773 and unknown genes.
- H+ + NADH + Ubiquinone-8 => NAD+ + Ubiquinol-8 in the cytosol. NADH dehydrogenase (ubiquinone-8 ), encoded by g.244937.CDS.920 or g.244937.CDS.613 or g.244937.CDS.615.
- 4.5 H+ [cytosol] + NADH [cytosol] + Ubiquinone-8 [cytosol] => 3.5 H+ [extracellular space] + NAD+ [cytosol] + Ubiquinol-8 [cytosol]. NADH dehydrogenase (ubiquinone-8 & 3.5 protons) (EC 1.6.5.3), encoded by g.244937.CDS.924 and g.244937.CDS.48 and g.244937.CDS.912 and g.244937.CDS.640 and unknown gene and g.244937.CDS.167 and unknown gene and g.244937.CDS.2002 and g.244937.CDS.817 and g.244937.CDS.443 and g.244937.CDS.484 and unknown gene and g.244937.CDS.829 and g.244937.CDS.337.
- 2-Demethylmenaquinone 8 + H+ + NADH => 2-Demethylmenaquinol 8 + NAD+ in the cytosol. NADH dehydrogenase (demethylmenaquinone-8 & 0 protons), encoded by g.244937.CDS.920 or g.244937.CDS.615 or g.244937.CDS.613.
- 5 H+ + 3 NADH + Nitrite => 2 H2O + 3 NAD+ + Ammonium in the cytosol. nitrite Reductase (NADH) (EC 1.7.1.15, 1.7.1.4), encoded by g.244937.CDS.783 and g.244937.CDS.257 and (g.244937.CDS.122 or g.244937.CDS.370).
- 5 H+ + 3 NADPH + Nitrite => 2 H2O + 3 NADP+ + Ammonium in the cytosol. Nitrite reductase (NADP) (EC 1.7.1.4), encoded by (g.244937.CDS.122 or g.244937.CDS.370) or g.244937.CDS.257.
- 2 H+ [cytosol] + Menaquinol 8 [cytosol] + 0.5 O2 [cytosol] => H2O [cytosol] + 2 H+ [extracellular space] + Menaquinone 8 [cytosol]. cytochrome oxidase bd (menaquinol-8: 2 protons), encoded by g.244937.CDS.1226 or g.244937.CDS.773 or g.244937.CDS.1886 or g.244937.CDS.849 or g.244937.CDS.2404.
- H+ + Menaquinone 8 + NADH => Menaquinol 8 + NAD+ in the cytosol. NADH dehydrogenase (menaquinone-8 & 0 protons), encoded by g.244937.CDS.920 or g.244937.CDS.615 or g.244937.CDS.613.
- 0.0030965 10-Formyltetrahydrofolate + 0.0030965 2-Demethylmenaquinone 8 + 0.0030965 5-Methyltetrahydrofolate + 0.0030965 acyl carrier protein + 0.025011 Peptidoglycan polymer (n subunits) + 0.0030965 Adenosylcobalamin + 0.42793 L-alanine + 0.0030965 S-Adenosyl-L-methionine + 0.2467 L-argininium(1+) + 0.20083 L-asparagine + 0.20083 L-aspartate(1-) + 40.1102 ATP + 0.0030965 calcium(2+) + 0.0030965 Chloride + 0.010648 cardiolipin (tetraoctadecanoyl, n-C18:0) + 0.010648 cardiolipin (14-methyl-hexadecanoyl, anteiso-C17) + 0.010648 cardiolipin (15-methyl-hexadecanoyl, iso-C17) + 0.0030965 CoA + 0.0030965 Co2+ + 0.025011 core oligosaccharide lipid A + 0.084104 CTP + 0.0030965 Cu2+ + 0.076146 L-cysteine + 0.0099165 dATP + 0.022119 dCTP + 0.022119 dGTP + DNA replication + 0.0099165 dTTP + 0.0030965 FAD + 0.0030965 Fe2+ + 0.0030965 Fe3+ + 0.21909 L-glutamine + 0.21909 L-glutamate(1-) + 0.50987 Glycine + 0.0030965 Reduced glutathione + 0.13541 GTP + 35.5403 H2O + 0.079264 L-histidine + 0.2418 L-isoleucine + 0.0030965 potassium + 0.37539 L-leucine + 0.28544 L-lysinium(1+) + 0.1278 L-methionine + 0.0030965 magnesium + 0.0030965 Mn2+ + 0.0030965 Menaquinone 8 + 0.0030965 NAD+ + 0.0030965 NADP+ + 0.010648 phosphatidylethanolamine (dioctadecanoyl, n-C18:0) + 0.010648 Phosphatidylethanolamine (14-methyl-hexadecanoyl, anteiso-C17) + 0.010648 Phosphatidylethanolamine (15-methyl-hexadecanoyl, iso-C17) + 0.010648 Phosphatidylglycerol (dioctadecanoyl, n-C18:0) + 0.010648 Phosphatidylglycerol (14-methyl-hexadecanoyl, anteiso-C17) + 0.010648 Phosphatidylglycerol (15-methyl-hexadecanoyl, iso-C17) + 0.15452 L-phenylalanine + 0.0030965 Protoheme + 0.18435 L-proline + Protein biosynthesis + 0.0030965 Putrescine + 0.0030965 Pyridoxal 5-phosphate + 0.0030965 Ubiquinone-8 + 0.0030965 Riboflavin + RNA transcription + 0.17946 L-serine + 0.0030965 Siroheme + 0.0030965 sulfate + 0.0030965 Spermidine + 0.0030965 5,6,7,8-Tetrahydrofolate + 0.0030965 Thiamine diphosphate + 0.21107 L-threonine + 0.047202 L-tryptophan + 0.12068 L-tyrosine + 0.025011 Undecaprenyl diphosphate + 0.090832 UTP + 0.35223 L-valine + 0.0030965 Zinc => 0.025011 Peptidoglycan polymer (n-1 subunits) + 40 ADP + 0.0030965 apoprotein + Produced biomass + 0.0030965 Cobinamide + 0.0030965 5,6-Dimethylbenzimidazole + 40 H+ + 39.9969 phosphate + 0.48459 Diphosphate in the cytosol. biomass503, no gene assigned.

Genes: g.244937.CDS.1484, g.244937.CDS.953, g.244937.CDS.1779, g.244937.CDS.1242, g.244937.CDS.1082, g.244937.CDS.1371, g.244937.CDS.849, g.244937.CDS.773, g.244937.CDS.2404, g.244937.CDS.1886, g.244937.CDS.1226, g.244937.CDS.843, g.244937.CDS.732, g.244937.CDS.753, g.244937.CDS.36, g.244937.CDS.1132, g.244937.CDS.1347, g.244937.CDS.920, g.244937.CDS.615, g.244937.CDS.613, g.244937.CDS.924, g.244937.CDS.48, g.244937.CDS.912, g.244937.CDS.640, g.244937.CDS.167, g.244937.CDS.2002, g.244937.CDS.817, g.244937.CDS.443, g.244937.CDS.484, g.244937.CDS.829, g.244937.CDS.337, g.244937.CDS.783, g.244937.CDS.257, g.244937.CDS.122, g.244937.CDS.370